One subsystem of AGORA2 Helicobacter pylori NQ352, a genome-scale metabolic model of Helicobacter pylori NQ352, version 2.01: 10 reactions and 8 genes.
Reactions are grouped by the subsystem they have in other AGORA2 strains.

- H2O + O-Phospho-4-hydroxy-L-threonine → 4-Hydroxy-L-threonine + phosphate in the cytoplasm. 4-Hydroxy-L-threonine synthase (EC 4.2.3.1), encoded by WP_001117351.1 or HPNQ352_RS06745.
- D-Erythrose 4-phosphate + H2O + NAD+ ⇌ 4-Phospho-D-erythronate + 2 H+ + NADH in the cytoplasm. Erythrose 4-phosphate dehydrogenase (EC 1.2.1.72), encoded by HPNQ352_RS07605 or HPNQ352_RS01425.
- NAD+ + O-Phospho-4-hydroxy-L-threonine ⇌ 2-Amino-3-oxo-4-phosphonooxybutyrate + H+ + NADH in the cytoplasm. NAD-dependent threonine 4-phosphate dehydrogenase (EC 1.1.1.262), encoded by WP_001075058.1 or HPNQ352_RS02665 or WP_001075058.1 or HPNQ352_RS02665.
- 2-Amino-3-oxo-4-phosphonooxybutyrate + H+ → 3-Amino-2-oxopropyl phosphate + CO2 in the cytoplasm. 4-hydroxythreonine-4-phosphate dehydrogenase (EC 1.1.1.262), encoded by HPNQ352_RS02665 or WP_001075058.1.
- NAD+ + O-Phospho-4-hydroxy-L-threonine ⇌ 3-Amino-2-oxopropyl phosphate + CO2 + NADH in the cytoplasm. 4-(phosphonooxy)threonine:NAD oxidoreductase, encoded by WP_001075058.1 or HPNQ352_RS02665.
- ATP + Pyridoxamine → ADP + H+ + Pyridoxamine 5-phosphate in the cytoplasm. Pyridoxamine Kinase (EC 2.7.1.35), encoded by HPNQ352_RS07170 or WP_000261704.1.
- ATP + Pyridoxal → ADP + H+ + Pyridoxal 5-phosphate in the cytoplasm. Pyridoxal Kinase (EC 2.7.1.35), encoded by HPNQ352_RS07170 or WP_000261704.1.
- Glyceraldehyde 3-phosphate + L-glutamine + D-ribulose 5-phosphate(2-) ⇌ L-glutamate + 3 H2O + H+ + phosphate + Pyridoxal 5-phosphate in the cytoplasm. Pyridoxal 5-phosphate synthase (EC 4.3.3.6), no gene assigned.
- ATP + Pyridoxine → ADP + H+ + Pyridoxine 5-phosphate in the cytoplasm. Pyridoxine Kinase (EC 2.7.1.35), encoded by HPNQ352_RS07170 or WP_000261704.1.
- O2 + Pyridoxine 5-phosphate → Hydrogen peroxide + Pyridoxal 5-phosphate in the cytoplasm. Pyridoxine 5-Phosphate Oxidase (EC 1.4.3.5), no gene assigned.

Subsystem: Vitamin B6 metabolism